Fatty acid metabolism - Acidilutibacter cellobiosedens
KEGG pathway spoa01212
Organism: Acidilutibacter cellobiosedens (Prokaryotes > Bacteria > other Bacillota > Acidilutibacter)
The steps and any description are KEGG's general ones. This genome's genes are matched to them by orthology.
Class: Pathway map

## Fatty acid biosynthesis, elongation (module M00083, complete in this genome)
Step 1: Acetyl-[acyl-carrier protein] + Malonyl-[acyl-carrier protein] => Acetoacetyl-[acp]. Acetyl-[acyl-carrier protein] + Malonyl-[acyl-carrier protein] <=> Acetoacetyl-[acp] + CO2 + Acyl-carrier protein (R04355, EC 2.3.1.179). Catalysed by 3-oxoacyl-[acyl-carrier-protein] synthase II: fabF (EQM13_13830).
Step 2: Acetoacetyl-[acp] => (3R)-3-Hydroxybutanoyl-[acyl-carrier protein]. (3R)-3-Hydroxybutanoyl-[acyl-carrier protein] + NADP+ <=> Acetoacetyl-[acp] + NADPH + H+ (R04533, EC 1.1.1.100). Catalysed by 3-oxoacyl-[acyl-carrier protein] reductase: EQM13_02460, fabG (EQM13_13840), EQM13_17665.
Step 3: (3R)-3-Hydroxybutanoyl-[acyl-carrier protein] => But-2-enoyl-[acyl-carrier protein]. (3R)-3-Hydroxybutanoyl-[acyl-carrier protein] <=> But-2-enoyl-[acyl-carrier protein] + H2O (R04428, EC 4.2.1.59). Catalysed by 3-hydroxyacyl-[acyl-carrier-protein] dehydratase: fabZ (EQM13_13860).
Step 4: But-2-enoyl-[acyl-carrier protein] => Butyryl-[acp]. Butyryl-[acp] + NAD+ <=> But-2-enoyl-[acyl-carrier protein] + NADH + H+ (R04429, EC 1.3.1.9). Catalysed by enoyl-[acyl-carrier protein] reductase II: fabK (EQM13_13850).
Step 5: Butyryl-[acp] + Malonyl-[acyl-carrier protein] => 3-Oxohexanoyl-[acp]. Butyryl-[acp] + Malonyl-[acyl-carrier protein] <=> 3-Oxohexanoyl-[acp] + CO2 + Acyl-carrier protein (R04952, EC 2.3.1.179). Catalysed by 3-oxoacyl-[acyl-carrier-protein] synthase II: fabF.
Step 6: 3-Oxohexanoyl-[acp] => (3R)-3-Hydroxyhexanoyl-[acyl-carrier protein]. (3R)-3-Hydroxyhexanoyl-[acyl-carrier protein] + NADP+ <=> 3-Oxohexanoyl-[acp] + NADPH + H+ (R04953, EC 1.1.1.100). Catalysed by 3-oxoacyl-[acyl-carrier protein] reductase: EQM13_02460, fabG, EQM13_17665.
Step 7: (3R)-3-Hydroxyhexanoyl-[acyl-carrier protein] => trans-Hex-2-enoyl-[acp]. (3R)-3-Hydroxyhexanoyl-[acyl-carrier protein] <=> trans-Hex-2-enoyl-[acp] + H2O (R04954, EC 4.2.1.59). Catalysed by 3-hydroxyacyl-[acyl-carrier-protein] dehydratase: fabZ.
Step 8: trans-Hex-2-enoyl-[acp] => Hexanoyl-[acp]. Hexanoyl-[acp] + NAD+ <=> trans-Hex-2-enoyl-[acp] + NADH + H+ (R04955, EC 1.3.1.9). Catalysed by enoyl-[acyl-carrier protein] reductase II: fabK.
Step 9: Hexanoyl-[acp] + Malonyl-[acyl-carrier protein] => 3-Oxooctanoyl-[acp]. Hexanoyl-[acp] + Malonyl-[acyl-carrier protein] <=> 3-Oxooctanoyl-[acp] + CO2 + Acyl-carrier protein (R04957, EC 2.3.1.179). Catalysed by 3-oxoacyl-[acyl-carrier-protein] synthase II: fabF.
Step 10: 3-Oxooctanoyl-[acp] => (3R)-3-Hydroxyoctanoyl-[acyl-carrier protein]. (3R)-3-Hydroxyoctanoyl-[acyl-carrier protein] + NADP+ <=> 3-Oxooctanoyl-[acp] + NADPH + H+ (R04536, EC 1.1.1.100). Catalysed by 3-oxoacyl-[acyl-carrier protein] reductase: EQM13_02460, fabG, EQM13_17665.
Step 11: (3R)-3-Hydroxyoctanoyl-[acyl-carrier protein] => trans-Oct-2-enoyl-[acp]. (3R)-3-Hydroxyoctanoyl-[acyl-carrier protein] <=> trans-Oct-2-enoyl-[acp] + H2O (R04537, EC 4.2.1.59). Catalysed by 3-hydroxyacyl-[acyl-carrier-protein] dehydratase: fabZ.
Step 12: trans-Oct-2-enoyl-[acp] => Octanoyl-[acp]. Octanoyl-[acp] + NAD+ <=> trans-Oct-2-enoyl-[acp] + NADH + H+ (R04958, EC 1.3.1.9). Catalysed by enoyl-[acyl-carrier protein] reductase II: fabK.
Step 13: Octanoyl-[acp] + Malonyl-[acyl-carrier protein] => 3-Oxodecanoyl-[acp]. Octanoyl-[acp] + Malonyl-[acyl-carrier protein] <=> 3-Oxodecanoyl-[acp] + CO2 + Acyl-carrier protein (R04960, EC 2.3.1.179). Catalysed by 3-oxoacyl-[acyl-carrier-protein] synthase II: fabF.
Step 14: 3-Oxodecanoyl-[acp] => (3R)-3-Hydroxydecanoyl-[acyl-carrier protein]. (3R)-3-Hydroxydecanoyl-[acyl-carrier protein] + NADP+ <=> 3-Oxodecanoyl-[acp] + NADPH (R04534, EC 1.1.1.100). Catalysed by 3-oxoacyl-[acyl-carrier protein] reductase: EQM13_02460, fabG, EQM13_17665.
Step 15: (3R)-3-Hydroxydecanoyl-[acyl-carrier protein] => trans-Dec-2-enoyl-[acp]. (3R)-3-Hydroxydecanoyl-[acyl-carrier protein] <=> trans-Dec-2-enoyl-[acp] + H2O (R04535, EC 4.2.1.59). Catalysed by 3-hydroxyacyl-[acyl-carrier-protein] dehydratase: fabZ.
Step 16: trans-Dec-2-enoyl-[acp] => Decanoyl-[acp]. Decanoyl-[acp] + NAD+ <=> trans-Dec-2-enoyl-[acp] + NADH + H+ (R04961, EC 1.3.1.9). Catalysed by enoyl-[acyl-carrier protein] reductase II: fabK.
Step 17: Decanoyl-[acp] + Malonyl-[acyl-carrier protein] => 3-Oxododecanoyl-[acp]. Decanoyl-[acp] + Malonyl-[acyl-carrier protein] <=> 3-Oxododecanoyl-[acp] + CO2 + Acyl-carrier protein (R04963, EC 2.3.1.179). Catalysed by 3-oxoacyl-[acyl-carrier-protein] synthase II: fabF.
Step 18: 3-Oxododecanoyl-[acp] => (3R)-3-Hydroxydodecanoyl-[acyl-carrier protein]. (3R)-3-Hydroxydodecanoyl-[acyl-carrier protein] + NADP+ <=> 3-Oxododecanoyl-[acp] + NADPH + H+ (R04964, EC 1.1.1.100). Catalysed by 3-oxoacyl-[acyl-carrier protein] reductase: EQM13_02460, fabG, EQM13_17665.
Step 19: (3R)-3-Hydroxydodecanoyl-[acyl-carrier protein] => trans-Dodec-2-enoyl-[acp]. (3R)-3-Hydroxydodecanoyl-[acyl-carrier protein] <=> trans-Dodec-2-enoyl-[acp] + H2O (R04965, EC 4.2.1.59). Catalysed by 3-hydroxyacyl-[acyl-carrier-protein] dehydratase: fabZ.
Step 20: trans-Dodec-2-enoyl-[acp] => Dodecanoyl-[acyl-carrier protein]. Dodecanoyl-[acyl-carrier protein] + NAD+ <=> trans-Dodec-2-enoyl-[acp] + NADH + H+ (R04724, EC 1.3.1.9). Catalysed by enoyl-[acyl-carrier protein] reductase II: fabK.
Step 21: Dodecanoyl-[acyl-carrier protein] + Malonyl-[acyl-carrier protein] => 3-Oxotetradecanoyl-[acp]. Dodecanoyl-[acyl-carrier protein] + Malonyl-[acyl-carrier protein] <=> 3-Oxotetradecanoyl-[acp] + CO2 + Acyl-carrier protein (R04726, EC 2.3.1.179). Catalysed by 3-oxoacyl-[acyl-carrier-protein] synthase II: fabF.
Step 22: 3-Oxotetradecanoyl-[acp] => (3R)-3-Hydroxytetradecanoyl-[acyl-carrier protein]. (3R)-3-Hydroxytetradecanoyl-[acyl-carrier protein] + NADP+ <=> 3-Oxotetradecanoyl-[acp] + NADPH + H+ (R04566, EC 1.1.1.100). Catalysed by 3-oxoacyl-[acyl-carrier protein] reductase: EQM13_02460, fabG, EQM13_17665.
Step 23: (3R)-3-Hydroxytetradecanoyl-[acyl-carrier protein] => trans-Tetradec-2-enoyl-[acp]. (3R)-3-Hydroxytetradecanoyl-[acyl-carrier protein] <=> trans-Tetradec-2-enoyl-[acp] + H2O (R04568, EC 4.2.1.59). Catalysed by 3-hydroxyacyl-[acyl-carrier-protein] dehydratase: fabZ.
Step 24: trans-Tetradec-2-enoyl-[acp] => Tetradecanoyl-[acp]. Tetradecanoyl-[acp] + NAD+ <=> trans-Tetradec-2-enoyl-[acp] + NADH + H+ (R04966, EC 1.3.1.9). Catalysed by enoyl-[acyl-carrier protein] reductase II: fabK.
Step 25: Tetradecanoyl-[acp] + Malonyl-[acyl-carrier protein] => 3-Oxohexadecanoyl-[acp]. Tetradecanoyl-[acp] + Malonyl-[acyl-carrier protein] <=> 3-Oxohexadecanoyl-[acp] + CO2 + Acyl-carrier protein (R04968, EC 2.3.1.179). Catalysed by 3-oxoacyl-[acyl-carrier-protein] synthase II: fabF.
Step 26: 3-Oxohexadecanoyl-[acp] => (3R)-3-Hydroxypalmitoyl-[acyl-carrier protein]. (3R)-3-Hydroxypalmitoyl-[acyl-carrier protein] + NADP+ <=> 3-Oxohexadecanoyl-[acp] + NADPH + H+ (R04543, EC 1.1.1.100). Catalysed by 3-oxoacyl-[acyl-carrier protein] reductase: EQM13_02460, fabG, EQM13_17665.
Step 27: (3R)-3-Hydroxypalmitoyl-[acyl-carrier protein] => trans-Hexadec-2-enoyl-[acp]. (3R)-3-Hydroxypalmitoyl-[acyl-carrier protein] <=> trans-Hexadec-2-enoyl-[acp] + H2O (R04544, EC 4.2.1.59). Catalysed by 3-hydroxyacyl-[acyl-carrier-protein] dehydratase: fabZ.
Step 28: trans-Hexadec-2-enoyl-[acp] => Hexadecanoyl-[acp]. Hexadecanoyl-[acp] + NAD+ <=> trans-Hexadec-2-enoyl-[acp] + NADH + H+ (R04969, EC 1.3.1.9). Catalysed by enoyl-[acyl-carrier protein] reductase II: fabK.

## Fatty acid biosynthesis, initiation (module M00082, partly present)
Step 1: Acetyl-CoA => Malonyl-CoA. Reaction R00742. No gene is listed for this step.
Step 2: Malonyl-CoA => Malonyl-[acyl-carrier protein]. Malonyl-CoA + Acyl-carrier protein <=> CoA + Malonyl-[acyl-carrier protein] (R01626, EC 2.3.1.39). Catalysed by [acyl-carrier-protein] S-malonyltransferase: fabD (EQM13_13845).
Step 3: From the substrate of step 1: Acetyl-CoA => Acetyl-[acyl-carrier protein]. Reaction R01624. No gene is listed for this step.
Step 4: Acetyl-[acyl-carrier protein] + Malonyl-[acyl-carrier protein] => Acetoacetyl-[acp]. Reaction R04355 (fabF), as in step 1 of module M00083.
  Alternative to steps 3-4: Acetyl-CoA + Malonyl-[acyl-carrier protein] => Acetoacetyl-[acp]. Acetyl-CoA + Malonyl-[acyl-carrier protein] <=> Acetoacetyl-[acp] + CoA + CO2 (R10707, EC 2.3.1.180). Catalysed by 3-oxoacyl-[acyl-carrier-protein] synthase III: EQM13_13855.

## Further reactions
  Hexanoyl-CoA => trans-Hex-2-enoyl-CoA. Hexanoyl-CoA + FAD <=> trans-Hex-2-enoyl-CoA + FADH2 (R04751, EC 1.3.8.1). Catalysed by butyryl-CoA dehydrogenase: EQM13_03815.
  3-Oxohexanoyl-CoA <=> Butanoyl-CoA + Acetyl-CoA. Acetyl-CoA + Butanoyl-CoA <=> CoA + 3-Oxohexanoyl-CoA (R01177, EC 2.3.1.9). Catalysed by acetyl-CoA C-acetyltransferase: EQM13_03240, EQM13_05480.
  Butanoyl-CoA <=> Crotonoyl-CoA. Butanoyl-CoA + FAD <=> FADH2 + Crotonoyl-CoA (R01175, EC 1.3.8.1). Catalysed by butyryl-CoA dehydrogenase: EQM13_03815.
  Acetoacetyl-CoA <=> Acetyl-CoA. 2 Acetyl-CoA <=> CoA + Acetoacetyl-CoA (R00238, EC 2.3.1.9). Catalysed by acetyl-CoA C-acetyltransferase: EQM13_03240, EQM13_05480.
  Hexadecanoyl-[acp] => 3-Oxostearoyl-[acp]. Hexadecanoyl-[acp] + Malonyl-[acyl-carrier protein] <=> 3-Oxostearoyl-[acp] + Acyl-carrier protein + CO2 (R07762, EC 2.3.1.179). Catalysed by 3-oxoacyl-[acyl-carrier-protein] synthase II: fabF.
  3-Oxostearoyl-[acp] => (3R)-3-Hydroxyoctadecanoyl-[acyl-carrier protein]. 3-Oxostearoyl-[acp] + NADPH + H+ <=> (3R)-3-Hydroxyoctadecanoyl-[acyl-carrier protein] + NADP+ (R07763, EC 1.1.1.100). Catalysed by 3-oxoacyl-[acyl-carrier protein] reductase: EQM13_02460, fabG, EQM13_17665.
  (3R)-3-Hydroxyoctadecanoyl-[acyl-carrier protein] => (2E)-Octadecenoyl-[acp]. (3R)-3-Hydroxyoctadecanoyl-[acyl-carrier protein] <=> (2E)-Octadecenoyl-[acp] + H2O (R07764, EC 2.3.1.-, 4.2.1.-). Catalysed by 3-hydroxyacyl-[acyl-carrier-protein] dehydratase: fabZ.
  (2E)-Octadecenoyl-[acp] => Octadecanoyl-[acyl-carrier protein]. (2E)-Octadecenoyl-[acp] + NADH + H+ <=> Octadecanoyl-[acyl-carrier protein] + NAD+ (R07765, EC 1.3.1.9). Catalysed by enoyl-[acyl-carrier protein] reductase II: fabK.

## Modules complete in this genome
  Fatty acid biosynthesis, elongation (M00083)
